A KEGG organism pathway
Organism: Acinetobacter sp. 2019-01-05 (Prokaryotes > Bacteria > other Gammaproteobacteria > Acinetobacter)
Derived from the reference map by orthology, which does not show that the pathway is active here.
Only part of this genome's gene assignments is listed here.

Reactions:
  L-Tyrosine <=> 3-(4-Hydroxyphenyl)pyruvate. L-Tyrosine + 2-Oxoglutarate <=> 3-(4-Hydroxyphenyl)pyruvate + L-Glutamate (R00734, EC 2.6.1.9). Catalysed by histidinol-phosphate aminotransferase: hisC (SC192_15175).

Name of this pathway: Novobiocin biosynthesis - Acinetobacter sp. 2019-01-05
KEGG pathway aczq00401
Class: Metabolism > Biosynthesis of other secondary metabolites
